A KEGG organism pathway
Organism: Lactobacillus amylolyticus (Prokaryotes > Bacteria > Bacilli > Lactobacillus)
The steps and any description are KEGG's general ones. This genome's genes are matched to them by orthology.

Reaction sequence 1:
1. beta-D-Glucose 6-phosphate <=> D-Glucono-1,5-lactone 6-phosphate. beta-D-Glucose 6-phosphate + NADP+ <=> D-Glucono-1,5-lactone 6-phosphate + NADPH + H+ (R02736, EC 1.1.1.363, 1.1.1.49). Catalysed by glucose-6-phosphate 1-dehydrogenase: B1745_01805. Alternatively: beta-D-Glucose 6-phosphate + NAD+ <=> D-Glucono-1,5-lactone 6-phosphate + NADH + H+ (R10907, EC 1.1.1.363). Catalysed by glucose-6-phosphate 1-dehydrogenase: B1745_01805.
2. D-Glucono-1,5-lactone 6-phosphate <=> 6-Phospho-D-gluconate. D-Glucono-1,5-lactone 6-phosphate + H2O <=> 6-Phospho-D-gluconate (R02035, EC 3.1.1.31). Catalysed by 6-phosphogluconolactonase: B1745_04860.
3. 6-Phospho-D-gluconate <=> D-Ribulose 5-phosphate. 6-Phospho-D-gluconate + NADP+ <=> D-Ribulose 5-phosphate + CO2 + NADPH + H+ (R01528, EC 1.1.1.44). Catalysed by 6-phosphogluconate dehydrogenase: B1745_07240. Alternatively: 6-Phospho-D-gluconate + NAD+ <=> D-Ribulose 5-phosphate + CO2 + NADH + H+ (R10221, EC 1.1.1.343). Catalysed by 6-phosphogluconate dehydrogenase: B1745_07240.

Reaction sequence 2:
1. Acetyl-CoA <=> Acetyl phosphate. Acetyl-CoA + Orthophosphate <=> CoA + Acetyl phosphate (R00230, EC 2.3.1.8). Catalysed by phosphate acetyltransferase: B1745_04605.
2. Acetyl phosphate <=> Acetate. ATP + Acetate <=> ADP + Acetyl phosphate (R00315, EC 2.7.2.1). Catalysed by acetate kinase: B1745_04420, B1745_07330.

Reaction sequence 3 (genes listed for only part of it):
1. beta-D-Glucose 6-phosphate <=> D-Glucono-1,5-lactone 6-phosphate. Reaction R02736 (B1745_01805), as in step 1 of reaction sequence 1. Alternatively: Reaction R10907 (B1745_01805), as in step 1 of reaction sequence 1.
2. D-Glucono-1,5-lactone 6-phosphate <=> 6-Phospho-D-gluconate. Reaction R02035 (B1745_04860), as in step 2 of reaction sequence 1.
3. 6-Phospho-D-gluconate <=> D-Ribulose 5-phosphate. Reaction R01528 (B1745_07240), as in step 3 of reaction sequence 1. Alternatively: Reaction R10221 (B1745_07240), as in step 3 of reaction sequence 1.
4. D-Ribulose 5-phosphate <=> D-Xylulose 5-phosphate (R01529, EC 5.1.3.1). Catalysed by ribulose-phosphate 3-epimerase: B1745_02695, B1745_06310.
5. From the product of step 3: D-Ribulose 5-phosphate <=> D-Ribose 5-phosphate. D-Ribose 5-phosphate <=> D-Ribulose 5-phosphate (R01056, EC 5.3.1.6). Catalysed by ribose 5-phosphate isomerase A: B1745_05160; ribose 5-phosphate isomerase B: B1745_06305.
6. D-Ribose 5-phosphate + D-Xylulose 5-phosphate <=> Sedoheptulose 7-phosphate + D-Glyceraldehyde 3-phosphate. Reaction R01641. No gene is listed for this step.
7. Sedoheptulose 7-phosphate + D-Glyceraldehyde 3-phosphate <=> D-Erythrose 4-phosphate + D-Fructose 6-phosphate. Reaction R08575. No gene is listed for this step.
8. D-Erythrose 4-phosphate + D-Xylulose 5-phosphate <=> D-Fructose 6-phosphate + D-Glyceraldehyde 3-phosphate. Reaction R01067. No gene is listed for this step.
9. D-Fructose 6-phosphate <=> alpha-D-Glucose 6-phosphate. alpha-D-Glucose 6-phosphate <=> D-Fructose 6-phosphate (R13199, EC 5.3.1.9). Catalysed by glucose-6-phosphate isomerase: pgi (B1745_04325).
10. alpha-D-Glucose 6-phosphate <=> beta-D-Glucose 6-phosphate (R02739, EC 5.3.1.9). Catalysed by glucose-6-phosphate isomerase: pgi.

Reaction sequence 4 (genes listed for only part of it):
1. CO2 + D-Ribulose 1,5-bisphosphate <=> 3-Phospho-D-glycerate. Reaction R00024. No gene is listed for this step.
2. 3-Phospho-D-glycerate <=> 3-Phospho-D-glyceroyl phosphate. ATP + 3-Phospho-D-glycerate <=> ADP + 3-Phospho-D-glyceroyl phosphate (R01512, EC 2.7.2.3). Catalysed by phosphoglycerate kinase: B1745_04635.
3. 3-Phospho-D-glyceroyl phosphate <=> D-Glyceraldehyde 3-phosphate. D-Glyceraldehyde 3-phosphate + Orthophosphate + NAD+ <=> 3-Phospho-D-glyceroyl phosphate + NADH + H+ (R01061, EC 1.2.1.12). Catalysed by glyceraldehyde 3-phosphate dehydrogenase (phosphorylating): B1745_04640.
4. D-Glyceraldehyde 3-phosphate <=> Glycerone phosphate (R01015, EC 5.3.1.1). Catalysed by triosephosphate isomerase (TIM): B1745_04630.
5. D-Glyceraldehyde 3-phosphate + Glycerone phosphate <=> D-Fructose 1,6-bisphosphate. D-Fructose 1,6-bisphosphate <=> Glycerone phosphate + D-Glyceraldehyde 3-phosphate (R01068, EC 4.1.2.13). Catalysed by fructose-bisphosphate aldolase, class II: B1745_02065.
6. D-Fructose 1,6-bisphosphate <=> D-Fructose 6-phosphate. Reaction R00762. No gene is listed for this step.
7. D-Fructose 6-phosphate + D-Glyceraldehyde 3-phosphate <=> D-Erythrose 4-phosphate + D-Xylulose 5-phosphate. Reaction R01067. No gene is listed for this step.
8. D-Erythrose 4-phosphate + Glycerone phosphate <=> Sedoheptulose 1,7-bisphosphate. Sedoheptulose 1,7-bisphosphate <=> Glycerone phosphate + D-Erythrose 4-phosphate (R01829, EC 4.1.2.13). Catalysed by fructose-bisphosphate aldolase, class II: B1745_02065.
9. From the product of step 7: D-Erythrose 4-phosphate + D-Fructose 6-phosphate <=> Sedoheptulose 7-phosphate + D-Glyceraldehyde 3-phosphate. Reaction R08575. No gene is listed for this step.
10. From the product of step 8: Sedoheptulose 1,7-bisphosphate <=> Sedoheptulose 7-phosphate. Reaction R01845. No gene is listed for this step.
11. Sedoheptulose 7-phosphate + D-Glyceraldehyde 3-phosphate <=> D-Ribose 5-phosphate + D-Xylulose 5-phosphate. Reaction R01641. No gene is listed for this step.
12. D-Ribose 5-phosphate <=> D-Ribulose 5-phosphate. Reaction R01056 (B1745_05160, B1745_06305), as in step 5 of reaction sequence 3.
13. From the product of step 11: D-Xylulose 5-phosphate <=> D-Ribulose 5-phosphate. Reaction R01529 (B1745_02695, B1745_06310), as in step 4 of reaction sequence 3.
14. D-Ribulose 5-phosphate <=> D-Ribulose 1,5-bisphosphate. Reaction R01523. No gene is listed for this step.

Further reactions:
* Acetyl-CoA <=> Malonyl-CoA. ATP + Acetyl-CoA + HCO3- <=> ADP + Orthophosphate + Malonyl-CoA (R00742, EC 6.4.1.2). Catalysed by acetyl-CoA carboxylase, biotin carboxylase subunit: B1745_07805; acetyl-CoA carboxylase carboxyl transferase subunit alpha: B1745_07795; acetyl-CoA carboxylase carboxyl transferase subunit beta: B1745_07800; acetyl-CoA carboxylase biotin carboxyl carrier protein: B1745_07815.
* Fumarate <=> (S)-Malate. (S)-Malate <=> Fumarate + H2O (R01082, EC 4.2.1.2). Catalysed by fumarate hydratase, class II: B1745_03140.
* Acetoacetyl-CoA <=> Acetyl-CoA. 2 Acetyl-CoA <=> CoA + Acetoacetyl-CoA (R00238, EC 2.3.1.9). Catalysed by acetyl-CoA C-acetyltransferase: B1745_05025.
* 2-Hydroxymuconate <=> gamma-Oxalocrotonate (R03966, EC 5.3.2.6). Catalysed by 4-oxalocrotonate tautomerase: B1745_02575.
* Acetaldehyde <=> Acetyl-CoA. Acetaldehyde + CoA + NAD+ <=> Acetyl-CoA + NADH + H+ (R00228, EC 1.2.1.10). Catalysed by acetaldehyde dehydrogenase / alcohol dehydrogenase: B1745_05695.
* 2-Hydroxy-5-methyl-cis,cis-muconate <=> 2-Oxo-5-methyl-cis-muconate (R05389, EC 5.3.2.6). Catalysed by 4-oxalocrotonate tautomerase: B1745_02575.
* 5-Oxopentanoate <=> Glutarate. 5-Oxopentanoate + NAD+ + H2O <=> Glutarate + NADH + H+ (R02401, EC 1.2.1.20). Catalysed by succinate-semialdehyde dehydrogenase / glutarate-semialdehyde dehydrogenase: B1745_05985.
* D-Glycerate <=> 2-Phospho-D-glycerate. D-Glycerate + ATP <=> 2-Phospho-D-glycerate + ADP (R08572, EC 2.7.1.165). Catalysed by glycerate 2-kinase: B1745_04510.
* 2-Phospho-D-glycerate <=> Phosphoenolpyruvate. 2-Phospho-D-glycerate <=> Phosphoenolpyruvate + H2O (R00658, EC 4.2.1.11). Catalysed by enolase 1/2/3: B1745_03080, B1745_07230.
* 4-Methylbenzyl alcohol <=> p-Tolualdehyde. 4-Methylbenzyl alcohol + NAD+ <=> p-Tolualdehyde + NADH + H+ (R05282, EC 1.1.1.90). Catalysed by aryl-alcohol dehydrogenase: B1745_07675.
* 2-Methylbenzyl alcohol <=> 2-Methylbenzaldehyde. 2-Methylbenzyl alcohol + NAD+ <=> 2-Methylbenzaldehyde + NADH + H+ (R05348, EC 1.1.1.90). Catalysed by aryl-alcohol dehydrogenase: B1745_07675.
* 3-Methylbenzyl alcohol <=> 3-Methylbenzaldehyde. 3-Methylbenzyl alcohol + NAD+ <=> 3-Methylbenzaldehyde + NADH + H+ (R05347, EC 1.1.1.90). Catalysed by aryl-alcohol dehydrogenase: B1745_07675.
* Formate + Tetrahydrofolate <=> 10-Formyltetrahydrofolate. Tetrahydrofolate + Formate + ATP <=> ADP + Orthophosphate + 10-Formyltetrahydrofolate (R00943, EC 6.3.4.3). Catalysed by formate--tetrahydrofolate ligase: B1745_03515.
* 10-Formyltetrahydrofolate <=> 5,10-Methenyltetrahydrofolate. 5,10-Methenyltetrahydrofolate + H2O <=> 10-Formyltetrahydrofolate + H+ (R01655, EC 3.5.4.9). Catalysed by methylenetetrahydrofolate dehydrogenase (NADP+) / methenyltetrahydrofolate cyclohydrolase: B1745_02620.
* 5,10-Methenyltetrahydrofolate <=> 5,10-Methylenetetrahydrofolate. 5,10-Methylenetetrahydrofolate + NADP+ <=> 5,10-Methenyltetrahydrofolate + NADPH (R01220, EC 1.5.1.5). Catalysed by methylenetetrahydrofolate dehydrogenase (NADP+) / methenyltetrahydrofolate cyclohydrolase: B1745_02620.
* L-Aspartate <=> 4-Phospho-L-aspartate. ATP + L-Aspartate <=> ADP + 4-Phospho-L-aspartate (R00480, EC 2.7.2.4). Catalysed by aspartate kinase: B1745_07280.
* 4-Phospho-L-aspartate <=> L-Aspartate 4-semialdehyde. L-Aspartate 4-semialdehyde + Orthophosphate + NADP+ <=> 4-Phospho-L-aspartate + NADPH + H+ (R02291, EC 1.2.1.11). Catalysed by aspartate-semialdehyde dehydrogenase: B1745_07315.
* D-Fructose 6-phosphate <=> D-Fructose 1,6-bisphosphate. ATP + D-Fructose 6-phosphate <=> ADP + D-Fructose 1,6-bisphosphate (R00756, EC 2.7.1.11). Catalysed by 6-phosphofructokinase 1: B1745_03755.
* Oxaloacetate <=> Phosphoenolpyruvate. ATP + Oxaloacetate <=> ADP + Phosphoenolpyruvate + CO2 (R00341, EC 4.1.1.49). Catalysed by phosphoenolpyruvate carboxykinase (ATP): B1745_05680.
* Benzyl alcohol <=> Benzaldehyde. Benzyl alcohol + NAD+ <=> Benzaldehyde + NADH + H+ (R01763, EC 1.1.1.90). Catalysed by aryl-alcohol dehydrogenase: B1745_07675.
* Pyruvate <=> Phosphoenolpyruvate. ATP + Pyruvate <=> ADP + Phosphoenolpyruvate (R00200, EC 2.7.1.40). Catalysed by pyruvate kinase: B1745_03750.
* Succinate semialdehyde <=> Succinate. Succinate semialdehyde + NAD+ + H2O <=> Succinate + NADH + H+ (R00713, EC 1.2.1.16). Catalysed by succinate-semialdehyde dehydrogenase / glutarate-semialdehyde dehydrogenase: B1745_05985.
* Succinate semialdehyde <=> Succinate. Succinate semialdehyde + NADP+ + H2O <=> Succinate + NADPH + H+ (R00714, EC 1.2.1.16, 1.2.1.79). Catalysed by succinate-semialdehyde dehydrogenase / glutarate-semialdehyde dehydrogenase: B1745_05985.
* D-Fructose 6-phosphate <=> D-Erythrose 4-phosphate. D-Fructose 6-phosphate + Orthophosphate <=> Acetyl phosphate + D-Erythrose 4-phosphate + H2O (R00761, EC 4.1.2.22). Catalysed by xylulose-5-phosphate/fructose-6-phosphate phosphoketolase: B1745_05135.
* D-Ribose 5-phosphate <=> 5-Phospho-alpha-D-ribose 1-diphosphate. ATP + D-Ribose 5-phosphate <=> AMP + 5-Phospho-alpha-D-ribose 1-diphosphate (R01049, EC 2.7.6.1). Catalysed by ribose-phosphate pyrophosphokinase: B1745_00665, B1745_01080.
* 2-Phospho-D-glycerate <=> 3-Phospho-D-glycerate (R01518, EC 5.4.2.11). Catalysed by 2,3-bisphosphoglycerate-dependent phosphoglycerate mutase: gpmA (B1745_00860), B1745_01505.
* alpha-D-Glucose 6-phosphate <=> beta-D-Fructose 6-phosphate (R02740, EC 5.3.1.9). Catalysed by glucose-6-phosphate isomerase: pgi.
* D-Gluconic acid <=> 6-Phospho-D-gluconate. ATP + D-Gluconic acid <=> ADP + 6-Phospho-D-gluconate (R01737, EC 2.7.1.12). Catalysed by gluconokinase: B1745_01565.
* L-Aspartate 4-semialdehyde <=> (2S,4S)-4-Hydroxy-2,3,4,5-tetrahydrodipicolinate. L-Aspartate 4-semialdehyde + Pyruvate <=> (2S,4S)-4-Hydroxy-2,3,4,5-tetrahydrodipicolinate + H2O (R10147, EC 4.3.3.7). Catalysed by 4-hydroxy-tetrahydrodipicolinate synthase: B1745_07300.
* Ammonia <=> L-Glutamine. ATP + L-Glutamate + Ammonia <=> ADP + Orthophosphate + L-Glutamine (R00253, EC 6.3.1.2). Catalysed by glutamine synthetase: B1745_02440.
* 3'-Phosphoadenylyl sulfate <=> Adenylyl sulfate. 3'-Phosphoadenylyl sulfate + H2O <=> Adenylyl sulfate + Orthophosphate (R00508, EC 3.1.3.7). Catalysed by bifunctional oligoribonuclease and PAP phosphatase NrnA: B1745_01815.
* D-Glucose 1-phosphate <=> UDP-glucose. UTP + D-Glucose 1-phosphate <=> Diphosphate + UDP-glucose (R00289, EC 2.7.7.9). Catalysed by UTP--glucose-1-phosphate uridylyltransferase: B1745_05030, B1745_06200.
* (R)-Lactate <=> Pyruvate. (R)-Lactate + NAD+ <=> Pyruvate + NADH + H+ (R00704, EC 1.1.1.28). Catalysed by D-lactate dehydrogenase: B1745_00305.
* Ethanol <=> Acetaldehyde. Ethanol + NAD+ <=> Acetaldehyde + NADH + H+ (R00754, EC 1.1.1.1). Catalysed by acetaldehyde dehydrogenase / alcohol dehydrogenase: B1745_05695.
* D-Fructose 1-phosphate <=> Glycerone phosphate. D-Fructose 1-phosphate <=> Glycerone phosphate + D-Glyceraldehyde (R02568, EC 4.1.2.13). Catalysed by fructose-bisphosphate aldolase, class II: B1745_02065.
* alpha-D-Glucose <=> beta-D-Glucose (R01602, EC 5.1.3.3). Catalysed by aldose 1-epimerase: B1745_02485.
* D-Glucose 1-phosphate <=> alpha-D-Glucose 6-phosphate (R00959, EC 5.4.2.2). Catalysed by phosphoglucomutase: B1745_04730.
* Butanal <=> Butanoyl-CoA. Butanal + CoA + NAD+ <=> Butanoyl-CoA + NADH + H+ (R01172, EC 1.2.1.10). Catalysed by acetaldehyde dehydrogenase / alcohol dehydrogenase: B1745_05695.
* Benzoyl phosphate <=> Benzoate. Benzoyl phosphate + H2O <=> Benzoate + Orthophosphate (R01421, EC 3.6.1.7). Catalysed by acylphosphatase: B1745_02355.
* L-Homoserine <=> O-Succinyl-L-homoserine. Succinyl-CoA + L-Homoserine <=> CoA + O-Succinyl-L-homoserine (R01777, EC 2.3.1.46). Catalysed by homoserine O-succinyltransferase/O-acetyltransferase: B1745_07665.
* (S)-Lactate <=> Pyruvate. (S)-Lactate + NAD+ <=> Pyruvate + NADH + H+ (R00703, EC 1.1.1.27). Catalysed by L-lactate dehydrogenase: B1745_01190, B1745_02385, B1745_03165.
* LL-2,6-Diaminoheptanedioate <=> meso-2,6-Diaminoheptanedioate (R02735, EC 5.1.1.7). Catalysed by diaminopimelate epimerase: B1745_07275.
* meso-2,6-Diaminoheptanedioate <=> L-Lysine. meso-2,6-Diaminoheptanedioate <=> L-Lysine + CO2 (R00451, EC 4.1.1.20). Catalysed by diaminopimelate decarboxylase: B1745_07285.
* D-Fructose <=> D-Fructose 1-phosphate. Protein N(pi)-phospho-L-histidine + D-Fructose <=> Protein histidine + D-Fructose 1-phosphate (R03232, EC 2.7.1.202). Catalysed by fructose PTS system EIIBC or EIIC component: B1745_06520.
* D-Allose 6-phosphate <=> D-Allulose 6-phosphate (R09030, EC 5.3.1.6). Catalysed by ribose 5-phosphate isomerase B: B1745_06305.
* 2,3,4,5-Tetrahydrodipicolinate <=> (2S,4S)-4-Hydroxy-2,3,4,5-tetrahydrodipicolinate. 2,3,4,5-Tetrahydrodipicolinate + NAD+ + H2O <=> (2S,4S)-4-Hydroxy-2,3,4,5-tetrahydrodipicolinate + NADH + H+ (R04198, EC 1.17.1.8). Catalysed by 4-hydroxy-tetrahydrodipicolinate reductase: B1745_07305.
* 2,3,4,5-Tetrahydrodipicolinate <=> (2S,4S)-4-Hydroxy-2,3,4,5-tetrahydrodipicolinate. 2,3,4,5-Tetrahydrodipicolinate + NADP+ + H2O <=> (2S,4S)-4-Hydroxy-2,3,4,5-tetrahydrodipicolinate + NADPH + H+ (R04199, EC 1.17.1.8). Catalysed by 4-hydroxy-tetrahydrodipicolinate reductase: B1745_07305.
* trans-3-Chloro-2-propene-1-ol <=> trans-3-Chloroallyl aldehyde. trans-3-Chloro-2-propene-1-ol + NAD+ <=> trans-3-Chloroallyl aldehyde + NADH + H+ (R05233, EC 1.1.1.1). Catalysed by acetaldehyde dehydrogenase / alcohol dehydrogenase: B1745_05695.
* cis-3-Chloro-2-propene-1-ol <=> cis-3-Chloroallyl aldehyde. cis-3-Chloro-2-propene-1-ol + NAD+ <=> cis-3-Chloroallyl aldehyde + NADH + H+ (R05234, EC 1.1.1.1). Catalysed by acetaldehyde dehydrogenase / alcohol dehydrogenase: B1745_05695.
* 1-Hydroxymethylnaphthalene <=> 1-Naphthaldehyde. 1-Hydroxymethylnaphthalene + NAD+ <=> 1-Naphthaldehyde + NADH + H+ (R06917, EC 1.1.1.1). Catalysed by acetaldehyde dehydrogenase / alcohol dehydrogenase: B1745_05695.
* (2-Naphthyl)methanol <=> 2-Naphthaldehyde. (2-Naphthyl)methanol + NAD+ <=> 2-Naphthaldehyde + NADH + H+ (R06927, EC 1.1.1.1). Catalysed by acetaldehyde dehydrogenase / alcohol dehydrogenase: B1745_05695.
* scyllo-Inositol <=> 2,4,6/3,5-Pentahydroxycyclohexanone. scyllo-Inositol + NADP+ <=> 2,4,6/3,5-Pentahydroxycyclohexanone + NADPH + H+ (R09954, EC 1.1.1.-). Catalysed by scyllo-inositol 2-dehydrogenase (NADP+): B1745_07455, B1745_08380.

Name of this pathway: Microbial metabolism in diverse environments - Lactobacillus amylolyticus
KEGG pathway lamy01120
Class: Pathway map

Modules complete in this genome:
* Pentose phosphate pathway, oxidative phase, glucose-6P => ribulose-5P (M00006)
* Phosphate acetyltransferase-acetate kinase pathway, acetyl-CoA => acetate (M00579)
